Phospholipid Biosynthesis CL(14:0/16:0/14:0/14:0) (SMP0611196)

Organism: Raoultella planticola ATCC 33531
Category: Metabolite Pathway / Metabolic
Propagated by homology from SMP0001047

Summary:
Phospholipids are membrane components in E. coli. The major phospholipids of E. coli are phosphatidylethanolamine, phosphatidylglycerol, and cardiolipin. All phospholipids contain sn-glycerol-3-phosphate esterified with fatty acids at the sn-1 and sn-2 positions. The reaction starts from a glycerone phosphate (dihydroxyacetone phosphate) produced in glycolysis. The glycerone phosphate is transformed into an sn-glycerol 3-phosphate (glycerol 3 phosphate) by NADPH-driven glycerol-3-phosphate dehydrogenase. sn-Glycerol 3-phosphate is transformed to a 1-acyl-sn-glycerol 3-phosphate (lysophosphatidic acid). This can be achieved by an sn-glycerol-3-phosphate acyltransferase that interacts either with a long-chain acyl-CoA or with an acyl-[acp]. The 1-acyl-sn-glycerol 3-phosphate is transformed into a 1,2-diacyl-sn-glycerol 3-phosphate (phosphatidic acid) through a 1-acylglycerol-3-phosphate O-acyltransferase. This compound is then converted into a CPD-diacylglycerol through a CTP phosphatidate cytididyltransferase. CPD-diacylglycerol can be transformed either into an L-1-phosphatidylserine or an L-1-phosphatidylglycerol-phosphate through a phosphatidylserine synthase or a phosphatidylglycerophosphate synthase, respectively. The L-1-phosphatidylserine transforms into L-1-phosphatidylethanolamine through a phosphatidylserine decarboxylase. On the other hand, L-1-phosphatidylglycerol-phosphate gets transformed into an L-1-phosphatidyl-glycerol through a phosphatidylglycerophosphatase. These 2 products combine to produce a cardiolipin and an ethanolamine. The L-1 phosphatidyl-glycerol can also interact with cardiolipin synthase resulting in a glycerol and a cardiolipin.